output_pathwaytools_CFT073 (PaulineGHG/aucomana): L-cysteine biosynthesis VII (from S-sulfo-L-cysteine)
Organism: an organism or community that the file does not name
3 reactions and 2 genes.

reaction | equation | compartment | EC | gene rule | PMID
glutaredoxin reductase (glutathione) | 2 glutathione + an oxidized glutaredoxin => glutathione disulfide + a glutaredoxin dithiol | cytosol | - | - | -
Serine acetyltransferase | L-serine + acetyl-CoA => O-acetyl-L-serine + coenzyme A | cytosol | - | c4429 | -
Cysteine synthase B | O-acetyl-L-serine + thiosulfate <=> H+ + S-sulfo-L-cysteine + acetate | cytosol | - | c2955 | -

Genes: c4429, c2955